Alanine and aspartate metabolism in Staphylococcus aureus M0660
Subsystem of AGORA2 Staphylococcus aureus M0660, a genome-scale metabolic model of Staphylococcus aureus M0660, version 2.01. It holds 8 reactions and 8 genes.

- L-alanine + H2O + NAD+ → H+ + NADH + Ammonium + Pyruvate in the cytosol. L-alanine dehydrogenase (EC 1.4.1.1), encoded by 1213722.3.1953.peg or 1213722.3.2271.peg.
- L-alanine ⇌ D-alanine in the cytosol. Alanine Racemase (EC 5.1.1.1), encoded by 1213722.3.2633.peg.
- 2 D-alanine + ATP → ADP + D-Alanyl-D-alanine + H+ + phosphate in the cytosol. D-alanine--D-alanine ligase (EC 6.3.2.4), no gene assigned.
- N(omega)-(L-Arginino)succinate ⇌ L-arginine + Fumarate in the cytosol. Argininosuccinate Lyase (EC 4.3.2.1), encoded by 1213722.3.1461_26.peg or 1213722.3.2468_25.peg.
- L-aspartate + ATP + L-citrulline → AMP + N(omega)-(L-Arginino)succinate + H+ + Diphosphate in the cytosol. Argininosuccinate Synthase (EC 6.3.4.5), encoded by 1213722.3.1462_23.peg.
- L-aspartate + ATP + L-glutamine + H2O → AMP + L-asparagine + L-glutamate + H+ + Diphosphate in the cytosol. Asparagine Synthase (Glutamine-Hydrolysing) (EC 6.3.5.4), no gene assigned.
- L-asparagine + H2O → L-aspartate + Ammonium in the cytosol. L-Asparagine Amidohydrolase / Cyanoamino Acid Metabolism / Nitrogen Metabolism Ec:3.5.1.1 Ec:3.5.1.38, encoded by 1213722.3.1991_15.peg.
- 2-Oxoglutarate + L-aspartate ⇌ L-glutamate + Oxaloacetate in the cytosol. Aspartate Transaminase (EC 2.6.1.1), encoded by 1213722.3.2512.peg.